Pathway: Vancomycin resistance - Streptococcus intermedius B196
KEGG pathway sib01502
Organism: Streptococcus intermedius B196 (Prokaryotes > Bacteria > Bacilli > Streptococcus)
Projected from a reference pathway through KEGG orthologs, so not all of it need apply to this organism.
Class: Human Diseases > Drug resistance: antimicrobial

Genes:
ddl (SIR_0429): D-alanyl-alanine synthetase A [K01921; EC 6.3.2.4]
alr (SIR_1480): alanine racemase [K01775; EC 5.1.1.1]
murF (SIR_0430): UDP-N-acetylmuramoylalanyl-D-glutamyl-2,6-diaminopimelate--D-alanyl-D-alanine ligase [K01929; EC 6.3.2.10]
mraY (SIR_1388): phospho-N-acetylmuramoyl-pentapeptide-transferase [K01000; EC 2.7.8.13]
murG (SIR_1253): N-acetylglucosaminyl transferase [K02563; EC 2.4.1.227]
